Organism: Bos taurus
Category: Metabolite Pathway / Metabolic
Propagated by homology from SMP0018944

Description
A triglyceride (TG, triacylglycerol, TAG, or triacylglyceride) is an ester derived from glycerol and three fatty acids. Triglycerides are the main constituents of body fat in humans and other animals, as well as vegetable fat. They are also present in the blood to enable the bidirectional transference of adipose fat and blood glucose from the liver, and are a major component of human skin oils. (Wikipedia) De novo biosynthesis of triglycerides is also known as the phosphatidic acid pathway, and it is mainly associated with the liver and adipose tissue. All membrane-localized enzymes are coloured dark green in the image. First, dihydroxyacetone phosphate (or glycerone phosphate) from glycolysis is used by the cytosolic enzyme glycerol-3-phosphate dehydrogenase [NAD(+)] to synthesize sn-glycerol 3-phosphate. Second, the mitochondrial outer membrane enzyme glycerol-3-phosphate acyltransferase esterifies an acyl-group to the sn-1 position of sn-glycerol 3-phosphate to form 1-acyl-sn-glycerol 3-phosphate (lysophosphatidic acid or LPA). The next three steps are localized to the endoplasmic reticulum membrane. The enzyme 1-acyl-sn-glycerol-3-phosphate acyltransferase converts LPA into phosphatidic acid (1,2-diacyl-sn-glycerol 3-phosphate) by esterifying an acyl-group to the sn-2 position of the glycerol backbone. Next, magnesium-dependent phosphatidate phosphatase catalyzes the conversion of phosphatidic acid into diacylglycerol. Last, the enzyme diacylglycerol O-acyltransferase synthesizes triacylglycerol from diacylglycerol and a fatty acyl-CoA.

Reactions among these elements
1. Dihydroxyacetone phosphate + NADH => Glycerol 3-phosphate + NAD; enzyme: Glycerol-3-phosphate dehydrogenase [NAD(+)], cytoplasmic (GPD1)
2. Eicosanoyl-CoA + Glycerol 3-phosphate => Coenzyme A + LysoPA(20:0/0:0); enzyme: Glycerol-3-phosphate acyltransferase (GNPAT)
3. LysoPA(20:0/0:0) + Stearoyl-CoA => Coenzyme A + PA(20:0/18:0); enzyme: 1-Acyl-sn-glycerol-3-phosphate acyltransferase (AGPAT1)
4. PA(20:0/18:0) + Water => DG(20:0/18:0/0:0) + Phosphate; enzyme: Phosphatidate phosphatase
5. DG(20:0/18:0/0:0) + γ-Linolenoyl-CoA => TG(20:0/18:0/18:3(6Z,9Z,12Z)) + Coenzyme A; enzyme: Diacylglycerol O-acyltransferase

Proteins
Glycerol-3-phosphate dehydrogenase [NAD(+)], cytoplasmic (GPD1, Q5EA88)

Metabolites
Coenzyme A; DG(20:0/18:0/0:0); Dihydroxyacetone phosphate; Eicosanoyl-CoA; Glycerol 3-phosphate; Hydrogen Ion; LysoPA(20:0/0:0); NAD; NADH; PA(20:0/18:0); Phosphate; Stearoyl-CoA; TG(20:0/18:0/18:3(6Z,9Z,12Z)); Water; γ-Linolenoyl-CoA

References
PMID 16305752, PMID 16276094, PMID 11860120, PMID 19393038, PMID 11827942, PMID 12077321

Pathway: De Novo Triacylglycerol Biosynthesis TG(20:0/18:0/18:3(6Z,9Z,12Z)) (SMP0152629)